One subsystem of 1950683.0 (lanl/friendlyNets), a genome-scale metabolic model of Bacteroidales bacterium UBA6360: 45 reactions and 20 genes.
The model file names no subsystems; reactions are grouped by the subsystem or pathway that their identifiers have in BiGG, VMH, KEGG or MetaCyc, so a group may be only a fragment of its pathway.

- ATP + CMP + H+ ⇌ ADP + CDP in the cytosol. ATP:CMP phosphotransferase (EC 2.7.4.14, 2.7.4.25), encoded by MDA3823720.1.
- ATP + CDP → ADP + CTP in the cytosol. ATP:CDP phosphotransferase (EC 2.7.4.6), no gene assigned.
- H2O + CTP + H+ → NH3 + UTP in the cytosol. CTP aminohydrolase (EC 3.5.4.13), encoded by MDA3821865.1.
- H2O + UTP → PPi + 2 H+ + UMP in the cytosol. Uridine triphosphate pyrophosphohydrolase (EC 3.6.1.19, 3.6.1.8), encoded by MDA3821588.1.
- dATP + Uridine ⇌ dADP + H+ + UMP in the cytosol. dATP:uridine 5'-phosphotransferase (EC 2.7.1.48), encoded by MDA3821784.1.
- H2O + UMP → Phosphate + Uridine in the cytosol. Uridine 5'-monophosphate phosphohydrolase (EC 3.1.3.5), encoded by MDA3823972.1 or MDA3823468.1.
- Uridine + TTP → H+ + UMP + dTDP in the cytosol. dTTP:uridine 5'-phosphotransferase (EC 2.7.1.48), encoded by MDA3821784.1.
- dGTP + Uridine ⇌ H+ + UMP + dGDP in the cytosol. dGTP:uridine 5'-phosphotransferase (EC 2.7.1.48), encoded by MDA3821784.1.
- ATP + H+ + UMP ⇌ ADP + UDP in the cytosol. ATP:UMP phosphotransferase (EC 2.7.4.14, 2.7.4.22, 2.7.4.4), encoded by MDA3822902.1.
- Uridine + dCTP ⇌ H+ + UMP + dCDP in the cytosol. dCTP:uridine 5'-phosphotransferase (EC 2.7.1.48), encoded by MDA3821784.1.
- Uridine + dUTP ⇌ H+ + UMP + dUDP in the cytosol. dUTP:uridine 5'-phosphotransferase (EC 2.7.1.48), encoded by MDA3821784.1.
- ITP + Uridine ⇌ IDP + H+ + UMP in the cytosol. ITP:uridine 5'-phosphotransferase (EC 2.7.1.48), encoded by MDA3821784.1.
- dUTP + Cytidine ⇌ dUDP + CMP + H+ in the cytosol. dUTP:cytidine 5'-phosphotransferase (EC 2.7.1.48), encoded by MDA3821784.1.
- dCMP + ATP + H+ ⇌ dCDP + ADP in the cytosol. ATP:dCMP phosphotransferase (EC 2.7.4.14, 2.7.4.25), encoded by MDA3823720.1.
- dCTP + Cytidine ⇌ CMP + H+ + dCDP in the cytosol. dCTP:cytidine 5'-phosphotransferase (EC 2.7.1.48), encoded by MDA3821784.1.
- dGTP + Cytidine ⇌ CMP + H+ + dGDP in the cytosol. dGTP:cytidine 5'-phosphotransferase (EC 2.7.1.48), encoded by MDA3821784.1.
- ATP + dTDP → ADP + TTP in the cytosol. ATP:dTDP phosphotransferase (EC 2.7.4.6), no gene assigned.
- TTP + Cytidine → CMP + H+ + dTDP in the cytosol. dTTP:cytidine 5'-phosphotransferase (EC 2.7.1.48), encoded by MDA3821784.1.
- UTP + Uridine → UDP + H+ + UMP in the cytosol. UTP:uridine 5'-phosphotransferase (EC 2.7.1.48), encoded by MDA3821784.1.
- GTP + Uridine → GDP + H+ + UMP in the cytosol. GTP:uridine 5'-phosphotransferase (EC 2.7.1.48), encoded by MDA3821784.1.
- ATP + Uridine → ADP + H+ + UMP in the cytosol. ATP:uridine 5'-phosphotransferase (EC 2.7.1.48), encoded by MDA3821784.1.
- dATP + Cytidine ⇌ CMP + H+ + dADP in the cytosol. dATP:cytidine 5'-phosphotransferase (EC 2.7.1.48), encoded by MDA3821784.1.
- H2O + ATP + L-Glutamine + UTP → ADP + Phosphate + L-Glutamate + CTP + 2 H+ in the cytosol. UTP:L-glutamine amido-ligase (ADP-forming) (EC 6.3.4.2), encoded by MDA3824074.1.
- H2O + CTP → PPi + CMP + 2 H+ in the cytosol. CTP diphosphohydrolase (diphosphate-forming) (EC 3.6.1.-, 3.6.1.65, 3.6.1.8), encoded by MDA3821588.1.
- ATP + NH3 + UTP → ADP + Phosphate + CTP + 2 H+ in the cytosol. UTP:ammonia ligase(ADP-forming) (EC 6.3.4.2), encoded by MDA3824074.1.
- UTP + Cytidine → UDP + CMP + H+ in the cytosol. UTP:cytidine 5'-phosphotransferase (EC 2.7.1.48), encoded by MDA3821784.1.
- Orotidylic acid + H+ → UMP + CO2 in the cytosol. orotidine-5'-phosphate carboxy-lyase (UMP-forming) (EC 4.1.1.23), encoded by MDA3823081.1.
- H2O + S-Dihydroorotate ⇌ N-Carbamoyl-L-aspartate + H+ in the cytosol. (S)-Dihydroorotate amidohydrolase (EC 3.5.2.3), encoded by MDA3823709.1.
- H2O + CMP → Phosphate + Cytidine in the cytosol. Cytidine-5'-monophosphate phosphohydrolase (EC 3.1.3.5, 3.1.3.91), encoded by MDA3823468.1 or MDA3823972.1.
- GTP + Cytidine → GDP + CMP + H+ in the cytosol. GTP:cytidine 5'-phosphotransferase (EC 2.7.1.-, 2.7.1.48), encoded by MDA3821784.1.
- ATP + Cytidine → ADP + CMP + H+ in the cytosol. ATP:cytidine 5'-phosphotransferase (EC 2.7.1.-, 2.7.1.213, 2.7.1.48), encoded by MDA3821784.1.
- H2O + 2 ATP + L-Glutamine + H2CO3 → 2 ADP + Phosphate + L-Glutamate + 2 H+ + Carbamoylphosphate in the cytosol. hydrogen-carbonate:L-glutamine amido-ligase (ADP-forming, carbamate-phosphorylating) (EC 6.3.5.5), encoded by (MDA3821499.1 or MDA3823708.1) and MDA3824177.1.
- L-Aspartate + Carbamoylphosphate → Phosphate + H+ + N-Carbamoyl-L-aspartate in the cytosol. Carbamoyl-phosphate:L-aspartate carbamoyltransferase (EC 2.1.3.2), encoded by MDA3821112.1.
- H2O + H+ + dCTP → NH3 + dUTP in the cytosol. dCTP aminohydrolase (EC 3.5.4.13), encoded by MDA3821865.1.
- H2O + dUTP → PPi + 2 H+ + dUMP in the cytosol. dUTP nucleotidohydrolase (EC 3.6.1.19, 3.6.1.23), encoded by MDA3822974.1.
- H2O + dUMP → Phosphate + Deoxyuridine in the cytosol. 2'-Deoxyuridine 5'-monophosphate phosphohydrolase (EC 3.1.3.5), encoded by MDA3823972.1 or MDA3823468.1 or MDA3823972.1.
- Phosphate + Deoxyuridine ⇌ Uracil + deoxyribose-1-phosphate in the cytosol. deoxyuridine:orthophosphate 2-deoxy-D-ribosyltransferase (EC 2.4.2.1, 2.4.2.23, 2.4.2.3), encoded by MDA3821671.1.
- Uracil + PRPP → PPi + H+ + UMP in the cytosol. UMP:diphosphate phospho-alpha-D-ribosyltransferase (EC 2.4.2.9), encoded by MDA3821113.1 and MDA3823809.1.
- NADPH + H+ + trdox ⇌ NADP + trdrd in the cytosol. NADPH:oxidized-thioredoxin oxidoreductase (EC 1.6.4.5, 1.8.1.9), encoded by MDA3821547.1.
- H2O + dCMP → Deoxycytidine + Phosphate in the cytosol. 2'-Deoxycytidine 5'-monophosphate phosphohydrolase (EC 3.1.3.-, 3.1.3.5), encoded by MDA3823468.1 or MDA3823972.1.
- ATP + Deoxycytidine → ADP + H+ + dCMP in the cytosol. ATP:deoxycitidine 5'-phosphotransferase (EC 2.7.1.145, 2.7.1.74), no gene assigned.
- H2O + H+ + dCMP → dUMP + NH3 in the cytosol. dCMP aminohydrolase (EC 3.5.4.12), encoded by MDA3821152.1.
- dTMP + H2O → Phosphate + Thymidine in the cytosol. Thymidylate 5'-phosphohydrolase (EC 3.1.3.35, 3.1.3.5), encoded by MDA3823468.1 or MDA3823972.1.
- ATP + Thymidine → ADP + H+ + dTMP in the cytosol. ATP:thymidine 5'-phosphotransferase (EC 2.7.1.21), no gene assigned.
- ATP + H+ + dTMP → ADP + dTDP in the cytosol. ATP:dTMP phosphotransferase (EC 2.7.4.12, 2.7.4.13, 2.7.4.9), no gene assigned.

Subsystem: Pyrimidine metabolism